Transport, periplasmatic in Escherichia coli KTE45 (part 3 of 6)
Subsystem of AGORA2 Escherichia coli KTE45, a genome-scale metabolic model of Escherichia coli KTE45, version 2.01. It holds 1138 reactions.

reaction | equation | compartment | EC | gene rule | PMID
Copper transport via ABC system, periplasmatic | ATP [cytosol] + Cu2+ [periplasm] + H2O [cytosol] -> ADP [cytosol] + Cu2+ [cytosol] + H+ [cytosol] + phosphate [cytosol] | several | - | - | -
Copper export via ATPase, periplasmatic | ATP [cytosol] + Cu2+ [cytosol] + H2O [cytosol] -> ADP [cytosol] + Cu2+ [periplasm] + H+ [cytosol] + phosphate [cytosol] | several | - | - | -
cerivastatin-M1-glucuronide diffusion extracellular to periplasm | cerivastatin-M1-glucuronide [extracellular space] <-> cerivastatin-M1-glucuronide [periplasm] | several | - | - | -
Glucuronate transport in via proton symport cerivastatin-M1-glucuronide, periplasmatic | cerivastatin-M1-glucuronide [periplasm] + H+ [periplasm] -> cerivastatin-M1-glucuronide [cytosol] + H+ [cytosol] | several | - | - | -
cerivastatin-M23-glucuronide diffusion extracellular to periplasm | cerivastatin-M23-glucuronide [extracellular space] <-> cerivastatin-M23-glucuronide [periplasm] | several | - | - | -
Glucuronate transport in via proton symport cerivastatin-M23-glucuronide, periplasmatic | cerivastatin-M23-glucuronide [periplasm] + H+ [periplasm] -> cerivastatin-M23-glucuronide [cytosol] + H+ [cytosol] | several | - | - | -
Cytidine diffusion extracellular to periplasm | Cytidine [extracellular space] <-> Cytidine [periplasm] | several | - | - | -
Cytidine Transport in via Proton Symport, Reversible, periplasmatic | Cytidine [periplasm] + H+ [periplasm] <-> Cytidine [cytosol] + H+ [cytosol] | several | - | - | -
Deaminated Amiodarone Glucuronide (M14) diffusion extracellular to periplasm | Deaminated Amiodarone Glucuronide (M14) [extracellular space] <-> Deaminated Amiodarone Glucuronide (M14) [periplasm] | several | - | - | -
Glucuronate transport in via proton symport Deaminated Amiodarone Glucuronide (M14), periplasmatic | Deaminated Amiodarone Glucuronide (M14) [periplasm] + H+ [periplasm] -> Deaminated Amiodarone Glucuronide (M14) [cytosol] + H+ [cytosol] | several | - | - | -
beta-glucuronidase reaction product export Deaminated Amiodarone (M5), periplasmatic | Deaminated Amiodarone (M5) [cytosol] -> Deaminated Amiodarone (M5) [periplasm] | several | - | - | -
Deaminated Amiodarone (M5) diffusion extracellular to periplasm | Deaminated Amiodarone (M5) [extracellular space] <-> Deaminated Amiodarone (M5) [periplasm] | several | - | - | -
2-deoxyadenosine diffusion extracellular to periplasm | 2-deoxyadenosine [extracellular space] <-> 2-deoxyadenosine [periplasm] | several | - | - | -
deoxyadenosine transport in via proton symport reversible, periplasmatic | 2-deoxyadenosine [periplasm] + H+ [periplasm] <-> 2-deoxyadenosine [cytosol] + H+ [cytosol] | several | - | - | -
Diclofenac Acyl Glucuronide diffusion extracellular to periplasm | Diclofenac Acyl Glucuronide [extracellular space] <-> Diclofenac Acyl Glucuronide [periplasm] | several | - | - | -
Glucuronate transport in via proton symport Diclofenac Acyl Glucuronide, periplasmatic | Diclofenac Acyl Glucuronide [periplasm] + H+ [periplasm] -> Diclofenac Acyl Glucuronide [cytosol] + H+ [cytosol] | several | - | - | -
beta-glucuronidase reaction product export Diclofenac, periplasmatic | Diclofenac [cytosol] -> Diclofenac [periplasm] | several | - | - | -
Diclofenac diffusion extracellular to periplasm | Diclofenac [extracellular space] <-> Diclofenac [periplasm] | several | - | - | -
deoxycholic acid diffusion extracellular to periplasm | deoxycholic acid [extracellular space] <-> deoxycholic acid [periplasm] | several | - | - | -
Deoxycytidine diffusion extracellular to periplasm | Deoxycytidine [extracellular space] <-> Deoxycytidine [periplasm] | several | - | - | -
deoxycytidine transport in via proton symport reversible, periplasmatic | Deoxycytidine [periplasm] + H+ [periplasm] <-> Deoxycytidine [cytosol] + H+ [cytosol] | several | - | - | -
Di-N-Desethylamiodarone Glucuronide Conjugate (DDEA_Glc)  diffusion extracellular to periplasm | Di-N-Desethylamiodarone Glucuronide Conjugate (DDEA_Glc) [extracellular space] <-> Di-N-Desethylamiodarone Glucuronide Conjugate (DDEA_Glc) [periplasm] | several | - | - | -
Glucuronate transport in via proton symport Di-N-Desethylamiodarone Glucuronide Conjugate (DDEA_Glc), periplasmatic | Di-N-Desethylamiodarone Glucuronide Conjugate (DDEA_Glc) [periplasm] + H+ [periplasm] -> Di-N-Desethylamiodarone Glucuronide Conjugate (DDEA_Glc) [cytosol] + H+ [cytosol] | several | - | - | -
beta-glucuronidase reaction product export Di-N-Desethylamiodarone (DDEA), periplasmatic | Di-N-Desethylamiodarone (DDEA) [cytosol] -> Di-N-Desethylamiodarone (DDEA) [periplasm] | several | - | - | -
Di-N-Desethylamiodarone (DDEA)  diffusion extracellular to periplasm | Di-N-Desethylamiodarone (DDEA) [extracellular space] <-> Di-N-Desethylamiodarone (DDEA) [periplasm] | several | - | - | -
Desmethylastemozole Glucuronide diffusion extracellular to periplasm | Desmethylastemozole Glucuronide [extracellular space] <-> Desmethylastemozole Glucuronide [periplasm] | several | - | - | -
Glucuronate transport in via proton symport Desmethylastemozole Glucuronide, periplasmatic | Desmethylastemozole Glucuronide [periplasm] + H+ [periplasm] -> Desmethylastemozole Glucuronide [cytosol] + H+ [cytosol] | several | - | - | -
beta-glucuronidase reaction product export Desmethylastemizole, periplasmatic | Desmethylastemizole [cytosol] -> Desmethylastemizole [periplasm] | several | - | - | -
Desmethylastemizole diffusion extracellular to periplasm | Desmethylastemizole [extracellular space] <-> Desmethylastemizole [periplasm] | several | - | - | -
Gemcitabine diffusion extracellular to periplasm | Gemcitabine [extracellular space] <-> Gemcitabine [periplasm] | several | - | - | -
Cytidine Deaminase (Gemcitabine), periplasmatic | Gemcitabine + H2O + H+ -> 2,2-Difluorodeoxyuridine + Ammonium | periplasm | - | - | -
2,2-Difluorodeoxyuridine diffusion extracellular to periplasm | 2,2-Difluorodeoxyuridine [extracellular space] <-> 2,2-Difluorodeoxyuridine [periplasm] | several | - | - | -
glycochenodeoxycholate diffusion extracellular to periplasm | glycochenodeoxycholate [extracellular space] <-> glycochenodeoxycholate [periplasm] | several | - | - | -
Deoxyguanosine diffusion extracellular to periplasm | Deoxyguanosine [extracellular space] <-> Deoxyguanosine [periplasm] | several | - | - | -
deoxyguanosine transport in via proton symport, periplasmatic | Deoxyguanosine [periplasm] + H+ [periplasm] -> Deoxyguanosine [cytosol] + H+ [cytosol] | several | - | - | -
5,6-Dihydro-5-fluorouracil diffusion extracellular to periplasm | 5,6-Dihydro-5-fluorouracil [extracellular space] <-> 5,6-Dihydro-5-fluorouracil [periplasm] | several | - | - | -
5,6-Dihydro 5-Fluoro Uracil Transport via Faciliated Diffusion, periplasmatic | 5,6-Dihydro-5-fluorouracil [periplasm] <-> 5,6-Dihydro-5-fluorouracil [cytosol] | several | - | - | -
Digoxin 16-Glucuronide diffusion extracellular to periplasm | Digoxin 16-Glucuronide [extracellular space] <-> Digoxin 16-Glucuronide [periplasm] | several | - | - | -
Glucuronate transport in via proton symport Digoxin 16-Glucuronide, periplasmatic | Digoxin 16-Glucuronide [periplasm] + H+ [periplasm] -> Digoxin 16-Glucuronide [cytosol] + H+ [cytosol] | several | - | - | -
beta-glucuronidase reaction product export Digoxin, periplasmatic | Digoxin [cytosol] -> Digoxin [periplasm] | several | - | - | -
Digoxin diffusion extracellular to periplasm | Digoxin [extracellular space] <-> Digoxin [periplasm] | several | - | - | -
Deoxyinosine diffusion extracellular to periplasm | Deoxyinosine [extracellular space] <-> Deoxyinosine [periplasm] | several | - | - | -
deoxyinosine transport in via proton symport, periplasmatic | Deoxyinosine [periplasm] + H+ [periplasm] -> Deoxyinosine [cytosol] + H+ [cytosol] | several | - | - | -
Deleobuvir Glucuronide diffusion extracellular to periplasm | Deleobuvir Glucuronide [extracellular space] <-> Deleobuvir Glucuronide [periplasm] | several | - | - | -
Glucuronate transport in via proton symport Deleobuvir Glucuronide, periplasmatic | Deleobuvir Glucuronide [periplasm] + H+ [periplasm] -> Deleobuvir Glucuronide [cytosol] + H+ [cytosol] | several | - | - | -
beta-glucuronidase reaction product export Deleobuvir, periplasmatic | Deleobuvir [cytosol] -> Deleobuvir [periplasm] | several | - | - | -
Deleobuvir diffusion extracellular to periplasm | Deleobuvir [extracellular space] <-> Deleobuvir [periplasm] | several | - | - | -
Dimethylamine diffusion extracellular to periplasm | Dimethylamine [extracellular space] <-> Dimethylamine [periplasm] | several | - | - | -
Dimethylamine transport via proton symport, reversible, periplasmatic | Dimethylamine [periplasm] + H+ [periplasm] <-> Dimethylamine [cytosol] + H+ [cytosol] | several | - | - | -
Dimethyl sulfoxide diffusion extracellular to periplasm | Dimethyl sulfoxide [extracellular space] <-> Dimethyl sulfoxide [periplasm] | several | - | - | -
Dimethyl sulfide diffusion extracellular to periplasm | Dimethyl sulfide [extracellular space] <-> Dimethyl sulfide [periplasm] | several | - | - | -
beta-glucuronidase reaction product export 5-O-Desmethyl Donepezil, periplasmatic | 5-O-Desmethyl Donepezil [cytosol] -> 5-O-Desmethyl Donepezil [periplasm] | several | - | - | -
5-O-Desmethyl Donepezil diffusion extracellular to periplasm | 5-O-Desmethyl Donepezil [extracellular space] <-> 5-O-Desmethyl Donepezil [periplasm] | several | - | - | -
beta-glucuronidase reaction product export 6-O-Desmethyldonepezil, periplasmatic | 6-O-Desmethyldonepezil [cytosol] -> 6-O-Desmethyldonepezil [periplasm] | several | - | - | -
6-O-Desmethyldonepezil diffusion extracellular to periplasm | 6-O-Desmethyldonepezil [extracellular space] <-> 6-O-Desmethyldonepezil [periplasm] | several | - | - | -
Donepezil Metabolite M11 diffusion extracellular to periplasm | Donepezil Metabolite M11 [extracellular space] <-> Donepezil Metabolite M11 [periplasm] | several | - | - | -
Glucuronate transport in via proton symport Donepezil Metabolite M11, periplasmatic | Donepezil Metabolite M11 [periplasm] + H+ [periplasm] -> Donepezil Metabolite M11 [cytosol] + H+ [cytosol] | several | - | - | -
Donepezil Metabolite M12 diffusion extracellular to periplasm | Donepezil Metabolite M12 [extracellular space] <-> Donepezil Metabolite M12 [periplasm] | several | - | - | -
Glucuronate transport in via proton symport Donepezil Metabolite M12, periplasmatic | Donepezil Metabolite M12 [periplasm] + H+ [periplasm] -> Donepezil Metabolite M12 [cytosol] + H+ [cytosol] | several | - | - | -
Donepezil Metabolite M13 diffusion extracellular to periplasm | Donepezil Metabolite M13 [extracellular space] <-> Donepezil Metabolite M13 [periplasm] | several | - | - | -
Glucuronate transport in via proton symport Donepezil Metabolite M13, periplasmatic | Donepezil Metabolite M13 [periplasm] + H+ [periplasm] -> Donepezil Metabolite M13 [cytosol] + H+ [cytosol] | several | - | - | -
Donepezil Metabolite M14 diffusion extracellular to periplasm | Donepezil Metabolite M14 [extracellular space] <-> Donepezil Metabolite M14 [periplasm] | several | - | - | -
Glucuronate transport in via proton symport Donepezil Metabolite M14, periplasmatic | Donepezil Metabolite M14 [periplasm] + H+ [periplasm] -> Donepezil Metabolite M14 [cytosol] + H+ [cytosol] | several | - | - | -
beta-glucuronidase reaction product export Donepezil Metabolite M9, periplasmatic | Donepezil Metabolite M9 [cytosol] -> Donepezil Metabolite M9 [periplasm] | several | - | - | -
Donepezil Metabolite M9 diffusion extracellular to periplasm | Donepezil Metabolite M9 [extracellular space] <-> Donepezil Metabolite M9 [periplasm] | several | - | - | -
Etravarine Dihydroxylated Glucuronide diffusion extracellular to periplasm | Etravarine Dihydroxylated Glucuronide [extracellular space] <-> Etravarine Dihydroxylated Glucuronide [periplasm] | several | - | - | -
Glucuronate transport in via proton symport Etravarine Dihydroxylated Glucuronide, periplasmatic | Etravarine Dihydroxylated Glucuronide [periplasm] + H+ [periplasm] -> Etravarine Dihydroxylated Glucuronide [cytosol] + H+ [cytosol] | several | - | - | -
beta-glucuronidase reaction product export Etravarine Dihydroxylated (M4  M5  M6), periplasmatic | Etravarine Dihydroxylated (M4, M5, M6) [cytosol] -> Etravarine Dihydroxylated (M4, M5, M6) [periplasm] | several | - | - | -
Etravarine Dihydroxylated (M4, M5, M6) diffusion extracellular to periplasm | Etravarine Dihydroxylated (M4, M5, M6) [extracellular space] <-> Etravarine Dihydroxylated (M4, M5, M6) [periplasm] | several | - | - | -
Dihydroxyvoriconazole Glucuronide diffusion extracellular to periplasm | Dihydroxyvoriconazole Glucuronide [extracellular space] <-> Dihydroxyvoriconazole Glucuronide [periplasm] | several | - | - | -
Glucuronate transport in via proton symport Dihydroxyvoriconazole Glucuronide, periplasmatic | Dihydroxyvoriconazole Glucuronide [periplasm] + H+ [periplasm] -> Dihydroxyvoriconazole Glucuronide [cytosol] + H+ [cytosol] | several | - | - | -
beta-glucuronidase reaction product export Dihydroxyvoriconazole, periplasmatic | Dihydroxyvoriconazole [cytosol] -> Dihydroxyvoriconazole [periplasm] | several | - | - | -
Dihydroxyvoriconazole diffusion extracellular to periplasm | Dihydroxyvoriconazole [extracellular space] <-> Dihydroxyvoriconazole [periplasm] | several | - | - | -
2-deoxy-D-ribose diffusion extracellular to periplasm | 2-deoxy-D-ribose [extracellular space] <-> 2-deoxy-D-ribose [periplasm] | several | - | - | -
Deoxyribose transport via ABC system, periplasmatic | ATP [cytosol] + 2-deoxy-D-ribose [periplasm] + H2O [cytosol] -> ADP [cytosol] + 2-deoxy-D-ribose [cytosol] + H+ [cytosol] + phosphate [cytosol] | several | - | - | -
Deoxyuridine diffusion extracellular to periplasm | Deoxyuridine [extracellular space] <-> Deoxyuridine [periplasm] | several | - | - | -
deoxyuridine transport in via proton symport, periplasmatic | Deoxyuridine [periplasm] + H+ [periplasm] -> Deoxyuridine [cytosol] + H+ [cytosol] | several | - | - | -
Dextrorphan O-Glucuronide diffusion extracellular to periplasm | Dextrorphan O-Glucuronide [extracellular space] <-> Dextrorphan O-Glucuronide [periplasm] | several | - | - | -
Glucuronate transport in via proton symport Dextrorphan O-Glucuronide, periplasmatic | Dextrorphan O-Glucuronide [periplasm] + H+ [periplasm] -> Dextrorphan O-Glucuronide [cytosol] + H+ [cytosol] | several | - | - | -
beta-glucuronidase reaction product export Dextrorphan, periplasmatic | Dextrorphan [cytosol] -> Dextrorphan [periplasm] | several | - | - | -
Dextrorphan diffusion extracellular to periplasm | Dextrorphan [extracellular space] <-> Dextrorphan [periplasm] | several | - | - | -
Efavirenz Glucuronide diffusion extracellular to periplasm | Efavirenz Glucuronide [extracellular space] <-> Efavirenz Glucuronide [periplasm] | several | - | - | -
Glucuronate transport in via proton symport Efavirenz Glucuronide, periplasmatic | Efavirenz Glucuronide [periplasm] + H+ [periplasm] -> Efavirenz Glucuronide [cytosol] + H+ [cytosol] | several | - | - | -
beta-glucuronidase reaction product export Efavirenz, periplasmatic | Efavirenz [cytosol] -> Efavirenz [periplasm] | several | - | - | -
Efavirenz diffusion extracellular to periplasm | Efavirenz [extracellular space] <-> Efavirenz [periplasm] | several | - | - | -
Eltrombopag Glucuronide (M2) diffusion extracellular to periplasm | Eltrombopag Glucuronide (M2) [extracellular space] <-> Eltrombopag Glucuronide (M2) [periplasm] | several | - | - | -
Glucuronate transport in via proton symport Eltrombopag Glucuronide (M2), periplasmatic | Eltrombopag Glucuronide (M2) [periplasm] + H+ [periplasm] -> Eltrombopag Glucuronide (M2) [cytosol] + H+ [cytosol] | several | - | - | -
Eltrombopag M3 (Glucuronide Conjugate) diffusion extracellular to periplasm | Eltrombopag M3 (Glucuronide Conjugate) [extracellular space] <-> Eltrombopag M3 (Glucuronide Conjugate) [periplasm] | several | - | - | -
Glucuronate transport in via proton symport Eltrombopag M3 (Glucuronide Conjugate), periplasmatic | Eltrombopag M3 (Glucuronide Conjugate) [periplasm] + H+ [periplasm] -> Eltrombopag M3 (Glucuronide Conjugate) [cytosol] + H+ [cytosol] | several | - | - | -
Eltrombopag M4 (Glucuronide Conjugate) diffusion extracellular to periplasm | Eltrombopag M4 (Glucuronide Conjugate) [extracellular space] <-> Eltrombopag M4 (Glucuronide Conjugate) [periplasm] | several | - | - | -
Glucuronate transport in via proton symport Eltrombopag M4 (Glucuronide Conjugate), periplasmatic | Eltrombopag M4 (Glucuronide Conjugate) [periplasm] + H+ [periplasm] -> Eltrombopag M4 (Glucuronide Conjugate) [cytosol] + H+ [cytosol] | several | - | - | -
beta-glucuronidase reaction product export Eltrombopag, periplasmatic | Eltrombopag [cytosol] -> Eltrombopag [periplasm] | several | - | - | -
Eltrombopag diffusion extracellular to periplasm | Eltrombopag [extracellular space] <-> Eltrombopag [periplasm] | several | - | - | -
17beta-estradiol 3-glucosiduronic acid diffusion extracellular to periplasm | 17beta-estradiol 3-glucosiduronic acid [extracellular space] <-> 17beta-estradiol 3-glucosiduronic acid [periplasm] | several | - | - | -
Glucuronate transport in via proton symport estradiol-17-glucuronide, periplasmatic | 17beta-estradiol 3-glucosiduronic acid [periplasm] + H+ [periplasm] -> 17beta-estradiol 3-glucosiduronic acid [cytosol] + H+ [cytosol] | several | - | - | -
beta-glucuronidase reaction product export estradiol, periplasmatic | Estradiol c [cytosol] -> Estradiol c [periplasm] | several | - | - | -
estradiol diffusion extracellular to periplasm | Estradiol c [extracellular space] <-> Estradiol c [periplasm] | several | - | - | -
16-Glucuronide-estriol diffusion extracellular to periplasm | 16-Glucuronide-estriol [extracellular space] <-> 16-Glucuronide-estriol [periplasm] | several | - | - | -
Glucuronate transport in via proton symport estriol-16-glucuronide, periplasmatic | 16-Glucuronide-estriol [periplasm] + H+ [periplasm] -> 16-Glucuronide-estriol [cytosol] + H+ [cytosol] | several | - | - | -
beta-glucuronidase reaction product export estriol, periplasmatic | Estriol c [cytosol] -> Estriol c [periplasm] | several | - | - | -
estriol diffusion extracellular to periplasm | Estriol c [extracellular space] <-> Estriol c [periplasm] | several | - | - | -
estrone 3-glucosiduronic acid diffusion extracellular to periplasm | estrone 3-glucosiduronic acid [extracellular space] <-> estrone 3-glucosiduronic acid [periplasm] | several | - | - | -
Glucuronate transport in via proton symport Estrone-3-glucuronide, periplasmatic | estrone 3-glucosiduronic acid [periplasm] + H+ [periplasm] -> estrone 3-glucosiduronic acid [cytosol] + H+ [cytosol] | several | - | - | -
estrone diffusion extracellular to periplasm | Estrone cytosol [extracellular space] <-> Estrone cytosol [periplasm] | several | - | - | -
beta-glucuronidase reaction product export estrone, periplasmatic | Estrone cytosol [cytosol] -> Estrone cytosol [periplasm] | several | - | - | -
etha[c] diffusion extracellular to periplasm | Ethanolamine [extracellular space] <-> Ethanolamine [periplasm] | several | - | - | -
Ethanolamine transport in via proton symport, periplasmatic | Ethanolamine [periplasm] + H+ [periplasm] -> Ethanolamine [cytosol] + H+ [cytosol] | several | - | - | -
ethanesulfonate diffusion extracellular to periplasm | ethanesulfonate [extracellular space] <-> ethanesulfonate [periplasm] | several | - | - | -
ethanesulfonate transport via ABC system, periplasmatic | ATP [cytosol] + ethanesulfonate [periplasm] + H2O [cytosol] -> ADP [cytosol] + ethanesulfonate [cytosol] + H+ [cytosol] + phosphate [cytosol] | several | - | - | -
ethanol diffusion extracellular to periplasm | Ethanol [extracellular space] <-> Ethanol [periplasm] | several | - | - | -
ethanol reversible transport via proton symport, periplasmatic | Ethanol [periplasm] + H+ [periplasm] <-> Ethanol [cytosol] + H+ [cytosol] | several | - | - | -
Ezetimibe Glucuronide diffusion extracellular to periplasm | Ezetimibe Glucuronide [extracellular space] <-> Ezetimibe Glucuronide [periplasm] | several | - | - | -
Glucuronate transport in via proton symport Ezetimibe Glucuronide, periplasmatic | Ezetimibe Glucuronide [periplasm] + H+ [periplasm] -> Ezetimibe Glucuronide [cytosol] + H+ [cytosol] | several | - | - | -
beta-glucuronidase reaction product export Ezetimibe, periplasmatic | Ezetimibe [cytosol] -> Ezetimibe [periplasm] | several | - | - | -
Ezetimibe diffusion extracellular to periplasm | Ezetimibe [extracellular space] <-> Ezetimibe [periplasm] | several | - | - | -
formaldehyde diffusion extracellular to periplasm | formaldehyde [extracellular space] <-> formaldehyde [periplasm] | several | - | - | -
Free Diffusion, periplasmatic | formaldehyde [periplasm] <-> formaldehyde [cytosol] | several | - | - | -
5-Fluorocytosine diffusion extracellular to periplasm | 5-Fluorocytosine [extracellular space] <-> 5-Fluorocytosine [periplasm] | several | - | - | -
5-fluorocytosine transport via Faciliated Diffusion, periplasmatic | 5-Fluorocytosine [periplasm] <-> 5-Fluorocytosine [cytosol] | several | - | - | -
Fe2+ diffusion extracellular to periplasm | Fe2+ [extracellular space] <-> Fe2+ [periplasm] | several | - | - | -
iron (II) transport via ABC system, periplasmatic | ATP [cytosol] + Fe2+ [periplasm] + H2O [cytosol] -> ADP [cytosol] + Fe2+ [cytosol] + H+ [cytosol] + phosphate [cytosol] | several | - | - | -
Fe3+ diffusion extracellular to periplasm | Fe3+ [extracellular space] <-> Fe3+ [periplasm] | several | - | - | -
iron (III) transport via ABC system, periplasmatic | ATP [cytosol] + Fe3+ [periplasm] + H2O [cytosol] -> ADP [cytosol] + Fe3+ [cytosol] + H+ [cytosol] + phosphate [cytosol] | several | 3.6.3.30 | - | -
iron III transport, periplasmatic | Fe3+ [periplasm] -> Fe3+ [cytosol] | several | - | - | -
Ferrichrome diffusion extracellular to periplasm | Ferrichrome [extracellular space] <-> Ferrichrome [periplasm] | several | - | - | -
Ferrichrome transport via ABC module, periplasmatic | ATP [cytosol] + Ferrichrome [periplasm] + H2O [cytosol] -> ADP [cytosol] + Ferrichrome [cytosol] + H+ [cytosol] + phosphate [cytosol] | several | 3.6.3.34 | - | -
Folate secretion, periplasmatic | Folate [cytosol] -> Folate [periplasm] | several | - | - | -
Folate diffusion extracellular to periplasm | Folate [extracellular space] <-> Folate [periplasm] | several | - | - | -
Formate diffusion extracellular to periplasm | Formate [extracellular space] <-> Formate [periplasm] | several | - | - | -
formate transport via diffusion, periplasmatic | Formate [periplasm] <-> Formate [cytosol] | several | - | - | -
D-Fructuronate diffusion extracellular to periplasm | D-Fructuronate [extracellular space] <-> D-Fructuronate [periplasm] | several | - | - | -
D-fructuronate transport via proton symport, reversible, periplasmatic | D-Fructuronate [periplasm] + H+ [periplasm] <-> D-Fructuronate [cytosol] + H+ [cytosol] | several | - | - | -
D-Fructose diffusion extracellular to periplasm | D-Fructose [extracellular space] <-> D-Fructose [periplasm] | several | - | - | -
D-fructose transport via PEP:Pyr PTS, periplasmatic | D-Fructose [periplasm] + Phosphoenolpyruvate [cytosol] -> D-Fructose 1-phosphate [cytosol] + Pyruvate [cytosol] | several | - | - | -
L-Fucose 1-phosphate diffusion extracellular to periplasm | L-Fucose 1-phosphate [extracellular space] <-> L-Fucose 1-phosphate [periplasm] | several | - | - | -
Fucose 1-phosphate transport via phosphate antiport, periplasmatic | L-Fucose 1-phosphate [periplasm] + 2 phosphate [cytosol] <-> L-Fucose 1-phosphate [cytosol] + 2 phosphate [periplasm] | several | - | - | -
Fumarate diffusion extracellular to periplasm | Fumarate [extracellular space] <-> Fumarate [periplasm] | several | - | - | -
Fumarate transport via proton symport (2 H), periplasmatic | Fumarate [periplasm] + 2 H+ [periplasm] -> Fumarate [cytosol] + 2 H+ [cytosol] | several | - | - | -
Fumarate transport via diffusion, periplasmatic | Fumarate [cytosol] <-> Fumarate [periplasm] | several | - | - | -
fumarate irreversible transport via symport, periplasmatic | Fumarate [periplasm] + H+ [periplasm] -> Fumarate [cytosol] + H+ [cytosol] | several | - | - | -
fluvstatin-glucuronide diffusion extracellular to periplasm | fluvstatin-glucuronide [extracellular space] <-> fluvstatin-glucuronide [periplasm] | several | - | - | -
Glucuronate transport in via proton symport fluvstatin-glucuronide, periplasmatic | fluvstatin-glucuronide [periplasm] + H+ [periplasm] -> fluvstatin-glucuronide [cytosol] + H+ [cytosol] | several | - | - | -
des-isopropyl-dihydro-fluvastatin-tetranor-glucuronide diffusion extracellular to periplasm | des-isopropyl-dihydro-fluvastatin-tetranor-glucuronide [extracellular space] <-> des-isopropyl-dihydro-fluvastatin-tetranor-glucuronide [periplasm] | several | - | - | -
Glucuronate transport in via proton symport des-isopropyl-dihydro-fluvastatin-tetranor-glucuronide, periplasmatic | des-isopropyl-dihydro-fluvastatin-tetranor-glucuronide [periplasm] + H+ [periplasm] -> des-isopropyl-dihydro-fluvastatin-tetranor-glucuronide [cytosol] + H+ [cytosol] | several | - | - | -
beta-glucuronidase reaction product export des-isopropyl-dihydro-fluvastatin-tetranor, periplasmatic | des-isopropyl-dihydro-fluvastatin-tetranor [cytosol] -> des-isopropyl-dihydro-fluvastatin-tetranor [periplasm] | several | - | - | -
des-isopropyl-dihydro-fluvastatin-tetranor diffusion extracellular to periplasm | des-isopropyl-dihydro-fluvastatin-tetranor [extracellular space] <-> des-isopropyl-dihydro-fluvastatin-tetranor [periplasm] | several | - | - | -
beta-glucuronidase reaction product export fluvastatin, periplasmatic | fluvastatin [cytosol] -> fluvastatin [periplasm] | several | - | - | -
fluvastatin diffusion extracellular to periplasm | fluvastatin [extracellular space] <-> fluvastatin [periplasm] | several | - | - | -
D-Glucose 6-phosphate diffusion extracellular to periplasm | D-Glucose 6-phosphate [extracellular space] <-> D-Glucose 6-phosphate [periplasm] | several | - | - | -
Glucose-6-phosphate transport via phosphate antiport, periplasmatic | D-Glucose 6-phosphate [periplasm] + 2 phosphate [cytosol] -> D-Glucose 6-phosphate [cytosol] + 2 phosphate [periplasm] | several | - | - | -
D-Galactonate diffusion extracellular to periplasm | D-Galactonate [extracellular space] <-> D-Galactonate [periplasm] | several | - | - | -
D-galactonate transport via proton symport, reversible, periplasmatic | D-Galactonate [periplasm] + H+ [periplasm] <-> D-Galactonate [cytosol] + H+ [cytosol] | several | - | - | -
D-Galactarate diffusion extracellular to periplasm | D-Galactarate [extracellular space] <-> D-Galactarate [periplasm] | several | - | - | -
galactarate transport in via proton symport, periplasmatic | D-Galactarate [periplasm] + H+ [periplasm] <-> D-Galactarate [cytosol] + H+ [cytosol] | several | - | - | -
galactitol diffusion extracellular to periplasm | galactitol [extracellular space] <-> galactitol [periplasm] | several | - | - | -
Galactitol transport via PEP:Pyr PTS, periplasmatic | galactitol [periplasm] + Phosphoenolpyruvate [cytosol] -> Galactitol 1-phosphate [cytosol] + Pyruvate [cytosol] | several | - | - | -
galacturonate transport in via proton symport, periplasmatic | D-Galacturonate [cytosol] + H+ [cytosol] <-> D-Galacturonate [periplasm] + H+ [periplasm] | several | - | - | -
D-Galacturonate diffusion extracellular to periplasm | D-Galacturonate [extracellular space] <-> D-Galacturonate [periplasm] | several | - | - | -
D-Galactose diffusion extracellular to periplasm | D-Galactose [extracellular space] <-> D-Galactose [periplasm] | several | - | - | -
D-galactose transport via ABC system, periplasmatic | ATP [cytosol] + D-Galactose [periplasm] + H2O [cytosol] -> ADP [cytosol] + D-Galactose [cytosol] + H+ [cytosol] + phosphate [cytosol] | several | 3.6.3.17 | - | -
Galactose Transport (Uniport), periplasmatic | D-Galactose [periplasm] <-> D-Galactose [cytosol] | several | - | - | -
D-Galactose Transport via Proton Symport, periplasmatic | D-Galactose [periplasm] + 2 H+ [periplasm] -> D-Galactose [cytosol] + 2 H+ [cytosol] | several | - | - | -
D-Glucosamine diffusion extracellular to periplasm | D-Glucosamine [extracellular space] <-> D-Glucosamine [periplasm] | several | - | - | -
D-glucosamine transport via PEP:Pyr PTS, periplasmatic | D-Glucosamine [periplasm] + Phosphoenolpyruvate [cytosol] -> D-Glucosamine 6-phosphate [cytosol] + Pyruvate [cytosol] | several | - | - | -
gamma-butyrobetaine transport, periplasmatic | gamma-butyrobetaine [cytosol] -> gamma-butyrobetaine [periplasm] | several | - | - | -
Glycocholate diffusion extracellular to periplasm | glycocholate [extracellular space] <-> glycocholate [periplasm] | several | - | - | -
glucuronide-conjugate of 3-methoxy-acetaminophen diffusion extracellular to periplasm | glucuronide-conjugate of 3-methoxy-acetaminophen [extracellular space] <-> glucuronide-conjugate of 3-methoxy-acetaminophen [periplasm] | several | - | - | -
Glucuronate transport in via proton symport glucuronide-conjugate of 3-methoxy-acetaminophen, periplasmatic | glucuronide-conjugate of 3-methoxy-acetaminophen [periplasm] + H+ [periplasm] -> glucuronide-conjugate of 3-methoxy-acetaminophen [cytosol] + H+ [cytosol] | several | - | - | -
D-gluconate diffusion extracellular to periplasm | D-gluconate [extracellular space] <-> D-gluconate [periplasm] | several | - | - | -
D-gluconate transport via proton symport, reversible, periplasmatic | D-gluconate [periplasm] + H+ [periplasm] <-> D-gluconate [cytosol] + H+ [cytosol] | several | - | - | -
D-glucarate(2-) diffusion extracellular to periplasm | D-glucarate(2-) [extracellular space] <-> D-glucarate(2-) [periplasm] | several | - | - | -
glucarate transport in via proton symport, periplasmatic | D-glucarate(2-) [periplasm] + H+ [periplasm] <-> D-glucarate(2-) [cytosol] + H+ [cytosol] | several | - | - | -
D-glucuronate diffusion extracellular to periplasm | D-glucuronate [extracellular space] <-> D-glucuronate [periplasm] | several | - | - | -
glucuronate transport in via proton symport, periplasmatic | D-glucuronate [periplasm] + H+ [periplasm] <-> D-glucuronate [cytosol] + H+ [cytosol] | several | - | - | -
D-glucose diffusion extracellular to periplasm | D-glucose [extracellular space] <-> D-glucose [periplasm] | several | - | - | -
D-glucose transport via ABC system, periplasmatic | ATP [cytosol] + D-glucose [periplasm] + H2O [cytosol] -> ADP [cytosol] + D-glucose [cytosol] + H+ [cytosol] + phosphate [cytosol] | several | 3.6.3.17 | - | -
D-glucose transport via PEP:Pyr PTS, periplasmatic | D-glucose [periplasm] + Phosphoenolpyruvate [cytosol] -> D-Glucose 6-phosphate [cytosol] + Pyruvate [cytosol] | several | - | - | -
L-glutamine diffusion extracellular to periplasm | L-glutamine [extracellular space] <-> L-glutamine [periplasm] | several | - | - | -
L-glutamine transport via ABC system, periplasmatic | ATP [cytosol] + L-glutamine [periplasm] + H2O [cytosol] -> ADP [cytosol] + L-glutamine [cytosol] + H+ [cytosol] + phosphate [cytosol] | several | 3.6.3.21 | - | -
L-glutamine reversible transport via proton symport, periplasmatic | L-glutamine [periplasm] + H+ [periplasm] <-> L-glutamine [cytosol] + H+ [cytosol] | several | - | - | -
Galantamine Glucuronide diffusion extracellular to periplasm | Galantamine Glucuronide [extracellular space] <-> Galantamine Glucuronide [periplasm] | several | - | - | -
Glucuronate transport in via proton symport Galantamine Glucuronide, periplasmatic | Galantamine Glucuronide [periplasm] + H+ [periplasm] -> Galantamine Glucuronide [cytosol] + H+ [cytosol] | several | - | - | -
beta-glucuronidase reaction product export Galantamine, periplasmatic | Galantamine [cytosol] -> Galantamine [periplasm] | several | - | - | -
Galantamine diffusion extracellular to periplasm | Galantamine [extracellular space] <-> Galantamine [periplasm] | several | - | - | -
L-glutamate diffusion extracellular to periplasm | L-glutamate [extracellular space] <-> L-glutamate [periplasm] | several | - | - | -
L-glutamate transport via ABC system, periplasmatic | ATP [cytosol] + L-glutamate [periplasm] + H2O [cytosol] -> ADP [cytosol] + L-glutamate [cytosol] + H+ [cytosol] + phosphate [cytosol] | several | 3.6.3.21 | - | -
L-glutamate transport in via proton symport, periplasmatic | L-glutamate [periplasm] + H+ [periplasm] -> L-glutamate [cytosol] + H+ [cytosol] | several | - | - | -
Major Facilitator (Mfs) Tcdb:2.A.18.6.3, periplasmatic | L-glutamate [periplasm] + Sodium [periplasm] -> L-glutamate [cytosol] + Sodium [cytosol] | several | - | - | -
Glycyl-L-asparagine diffusion extracellular to periplasm | Glycyl-L-asparagine [extracellular space] <-> Glycyl-L-asparagine [periplasm] | several | - | - | -
Glycyl-L-asparagine transport via ABC system, periplasmatic | ATP [cytosol] + Glycyl-L-asparagine [periplasm] + H2O [cytosol] -> ADP [cytosol] + Glycyl-L-asparagine [cytosol] + H+ [cytosol] + phosphate [cytosol] | several | - | - | -
Glycyl-L-aspartate diffusion extracellular to periplasm | Glycyl-L-aspartate [extracellular space] <-> Glycyl-L-aspartate [periplasm] | several | - | - | -
Glycyl-L-aspartate transport via ABC system, periplasmatic | ATP [cytosol] + Glycyl-L-aspartate [periplasm] + H2O [cytosol] -> ADP [cytosol] + Glycyl-L-aspartate [cytosol] + H+ [cytosol] + phosphate [cytosol] | several | - | - | -
glycine betaine diffusion extracellular to periplasm | glycine betaine [extracellular space] <-> glycine betaine [periplasm] | several | - | - | -
Glycine betaine transport via ABC system, periplasmatic | ATP [cytosol] + glycine betaine [periplasm] + H2O [cytosol] -> ADP [cytosol] + glycine betaine [cytosol] + H+ [cytosol] + phosphate [cytosol] | several | - | - | -